Galactose metabolism in an organism or community that the file does not name
Subsystem of 1496.2545.PATRIC.KEGGprot.bhi (csbl/cdifficile_diet_interactions), a genome-scale metabolic model of an organism or community that the file does not name. It holds 13 reactions and 40 genes.
The model file names no subsystems; reactions are grouped by the subsystem or pathway that their identifiers have in BiGG, VMH, KEGG or MetaCyc, so a group may be only a fragment of its pathway.
The model names genes by KEGG entries, such as cdc:CD196_2170. These are probably homologs, not this organism's own genes.

reaction | equation | compartment | EC | gene rule | PMID
Protein-N(pai)-phosphohistidine:sugar N(pai)-phosphotransferase | Dulcose + Protein N-pros-phosphohistidine <=> Galactitol 1-phosphate + Protein histidine | cytosol | 2.7.1.69 | cdc:CD196_2170 or toc:Toce_1446 or cdc:CD196_2168 or cdf:CD630_00430 or cdc:CD196_2135 or cdf:CD630_23260 or cdf:CD630_22820 or cdc:CD196_2136 or cdc:CD196_0043 or cdc:CD196_0964 or cdf:CD630_00410 | -
Protein-N(pai)-phosphohistidine:sugar N(pai)-phosphotransferase | beta-Lactose + Protein N-pros-phosphohistidine <=> Lactose-6-phosphate + Protein histidine | cytosol | 2.7.1.69 | lfm:LF20184_07460 or lalw:BTM29_10595 or csb:CLSA_c41100 or stb:SGPB_0908 or sri:SELR_04240 or sll:SLITO_v1c06890 or ssch:LH95_06740 or erm:EYR00_14535 or sscu:CEP64_06360 or cia:BEN51_10670 or san:gbs1330 or cbv:U729_2187 or str:Sterm_3457 or str:Sterm_3458 or roc:HF520_11835 | -
Protein-N(pai)-phosphohistidine:N-Acetyl-D-galactosamine N(pai)-phosphotransferase | N-Acetyl-beta-D-galactosamine + Protein N-pros-phosphohistidine <=> N-Acetyl-D-galactosamine 6-phosphate + Protein histidine | cytosol | 2.7.1.69 | arf:AR1Y2_0555 or stea:C0679_02715 | -
UDPglucose:alpha-D-galactose-1-phosphate uridylyltransferase | D-Galactose 1-phosphate + UDP-glucose <=> UDP-galactose + Glucose-1-phosphate | cytosol | 2.7.7.12 | cdc:CD196_1203 | -
4-epimerase | UDP-glucose <=> UDP-galactose | cytosol | 5.1.3.2 | cdc:CD196_2555 | -
CTP:D-Tagatose 6-phosphate 1-phosphotransferase | D-Tagatose 6-phosphate + CTP <=> CDP + H+ + D-Tagatose 1,6-biphosphate | cytosol | 2.7.1.11 | cdf:CD630_33950 or pdc:CDIF630_03359 | -
D-Tagatose 1,6-Bisphosphate D-Glyceraldehyde-3-Phosphate-Lyase (Glycerone-Phosphate-Forming) | D-Tagatose 1,6-biphosphate <=> Glycerone-phosphate + Glyceraldehyde3-phosphate | cytosol | 4.1.2.40 | cdc:CD196_3224 or cdc:CD196_2866 or lgo:JCM16774_0618 | -
ITP:D-Tagatose 6-phosphate 1-phosphotransferase | ITP + D-Tagatose 6-phosphate <=> H+ + IDP + D-Tagatose 1,6-biphosphate | cytosol | 2.7.1.11 | cdf:CD630_33950 or pdc:CDIF630_03359 | -
UTP:D-Tagatose 6-phosphate 1-phosphotransferase | UTP + D-Tagatose 6-phosphate <=> UDP + H+ + D-Tagatose 1,6-biphosphate | cytosol | 2.7.1.11 | cdf:CD630_33950 or pdc:CDIF630_03359 | -
ATP:D-tagatose-6-phosphate 1-phosphotransferase | ATP + D-Tagatose 6-phosphate <=> ADP + H+ + D-Tagatose 1,6-biphosphate | cytosol | 2.7.1.11, 2.7.1.144, 2.7.1.56 | cdf:CD630_33950 or pdc:CDIF630_03359 or cdf:CD630_31100 or cdc:CD196_3227 | -
Sucrose Alpha-Glucohydrolase | H2O + Sucrose <=> D-Fructose + ALPHA-D-GLUCOSE | cytosol | 3.2.1.10, 3.2.1.20, 3.2.1.26 | bif:N288_07385 or cdc:CD196_0424 or bcoh:BC6307_05690 | -
Stachyose Fructohydrolase | Stachyose + H2O <=> Manninotriose + D-Fructose | cytosol | 3.2.1.26 | bcoh:BC6307_05690 | -
Raffinose Fructohydrolase | Melitose + H2O <=> Melibiose + D-Fructose | cytosol | 3.2.1.26 | bcoh:BC6307_05690 | -

Genes: cdc:CD196_3224, cdc:CD196_2866, lgo:JCM16774_0618, cdc:CD196_2170, toc:Toce_1446, cdc:CD196_2168, cdf:CD630_00430, cdc:CD196_2135, cdf:CD630_23260, cdf:CD630_22820, cdc:CD196_2136, cdc:CD196_0043, cdc:CD196_0964, cdf:CD630_00410, lfm:LF20184_07460, lalw:BTM29_10595, csb:CLSA_c41100, stb:SGPB_0908, sri:SELR_04240, sll:SLITO_v1c06890, ssch:LH95_06740, erm:EYR00_14535, sscu:CEP64_06360, cia:BEN51_10670, san:gbs1330, cbv:U729_2187, str:Sterm_3457, str:Sterm_3458, roc:HF520_11835, cdc:CD196_1203, arf:AR1Y2_0555, stea:C0679_02715, cdf:CD630_33950, pdc:CDIF630_03359, cdf:CD630_31100, cdc:CD196_3227, cdc:CD196_2555, bif:N288_07385, cdc:CD196_0424, bcoh:BC6307_05690